A KEGG organism pathway
Organism: Phytohabitans suffuscus (Prokaryotes > Bacteria > Actinomycetota > Phytohabitans) (part 1 of 3)
Projected from a reference pathway through KEGG orthologs, so not all of it need apply to this organism.

Reaction sequence 1
1) Pyruvate <=> (S)-2-Acetolactate. (S)-2-Acetolactate + CO2 <=> 2 Pyruvate (R00226, EC 2.2.1.6). Catalysed by acetolactate synthase I/II/III large subunit: ilvB_1 (Psuf_003700), Psuf_018590, ilvB_3 (Psuf_047990), ilvB_4 (Psuf_067440), Psuf_076160, Psuf_087760; acetolactate synthase I/III small subunit: ilvH (Psuf_048000).
2) (S)-2-Acetolactate <=> 3-Hydroxy-3-methyl-2-oxobutanoic acid (R05071, EC 1.1.1.86). Catalysed by ketol-acid reductoisomerase: ilvC (Psuf_048010).
3) 3-Hydroxy-3-methyl-2-oxobutanoic acid <=> (R)-2,3-Dihydroxy-3-methylbutanoate. (R)-2,3-Dihydroxy-3-methylbutanoate + NADP+ <=> 3-Hydroxy-3-methyl-2-oxobutanoic acid + NADPH + H+ (R04440, EC 1.1.1.86). Catalysed by ketol-acid reductoisomerase: ilvC.
- Alternative to steps 2-3: (S)-2-Acetolactate => (R)-2,3-Dihydroxy-3-methylbutanoate. (R)-2,3-Dihydroxy-3-methylbutanoate + NADP+ <=> (S)-2-Acetolactate + NADPH + H+ (R04439, EC 1.1.1.86). Catalysed by ketol-acid reductoisomerase: ilvC.
4) (R)-2,3-Dihydroxy-3-methylbutanoate <=> 3-Methyl-2-oxobutanoic acid. (R)-2,3-Dihydroxy-3-methylbutanoate <=> 3-Methyl-2-oxobutanoic acid + H2O (R04441, EC 4.2.1.9). Catalysed by dihydroxy-acid dehydratase: ilvD (Psuf_047970).
5) 3-Methyl-2-oxobutanoic acid <=> L-Valine. L-Valine + 2-Oxoglutarate <=> 3-Methyl-2-oxobutanoic acid + L-Glutamate (R01214, EC 2.6.1.42). Catalysed by branched-chain amino acid aminotransferase: Psuf_048080, ilvE2 (Psuf_085270).
6) New starting compound: 2-Oxobutanoate <=> (S)-2-Aceto-2-hydroxybutanoate. Pyruvate + 2-Oxobutanoate <=> (S)-2-Aceto-2-hydroxybutanoate + CO2 (R08648, EC 2.2.1.6). Catalysed by acetolactate synthase I/II/III large subunit: ilvB_1, Psuf_018590, ilvB_3, ilvB_4, Psuf_076160, Psuf_087760; acetolactate synthase I/III small subunit: ilvH.
7) (S)-2-Aceto-2-hydroxybutanoate <=> (R)-3-Hydroxy-3-methyl-2-oxopentanoate (R05069, EC 1.1.1.86). Catalysed by ketol-acid reductoisomerase: ilvC.
8) (R)-3-Hydroxy-3-methyl-2-oxopentanoate <=> (R)-2,3-Dihydroxy-3-methylpentanoate. (R)-2,3-Dihydroxy-3-methylpentanoate + NADP+ <=> (R)-3-Hydroxy-3-methyl-2-oxopentanoate + NADPH + H+ (R05068, EC 1.1.1.86). Catalysed by ketol-acid reductoisomerase: ilvC.
9) (R)-2,3-Dihydroxy-3-methylpentanoate <=> (S)-3-Methyl-2-oxopentanoic acid. (R)-2,3-Dihydroxy-3-methylpentanoate <=> (S)-3-Methyl-2-oxopentanoic acid + H2O (R05070, EC 4.2.1.9). Catalysed by dihydroxy-acid dehydratase: ilvD.
10) (S)-3-Methyl-2-oxopentanoic acid <=> L-Isoleucine. L-Isoleucine + 2-Oxoglutarate <=> (S)-3-Methyl-2-oxopentanoic acid + L-Glutamate (R02199, EC 2.6.1.42). Catalysed by branched-chain amino acid aminotransferase: Psuf_048080, ilvE2.

Reaction sequence 2
1) 5-Phospho-alpha-D-ribose 1-diphosphate <=> 1-(5-Phospho-D-ribosyl)-ATP. 1-(5-Phospho-D-ribosyl)-ATP + Diphosphate <=> ATP + 5-Phospho-alpha-D-ribose 1-diphosphate (R01071, EC 2.4.2.17). Catalysed by ATP phosphoribosyltransferase: hisG (Psuf_064160).
2) 1-(5-Phospho-D-ribosyl)-ATP <=> Phosphoribosyl-AMP. 1-(5-Phospho-D-ribosyl)-ATP + H2O <=> Phosphoribosyl-AMP + Diphosphate (R04035, EC 3.6.1.31). Catalysed by phosphoribosyl-ATP pyrophosphohydrolase: hisE (Psuf_064150).
3) Phosphoribosyl-AMP <=> 5-(5-Phospho-D-ribosylaminoformimino)-1-(5-phosphoribosyl)-imidazole-4-carboxamide. Phosphoribosyl-AMP + H2O <=> 5-(5-Phospho-D-ribosylaminoformimino)-1-(5-phosphoribosyl)-imidazole-4-carboxamide (R04037, EC 3.5.4.19). Catalysed by phosphoribosyl-AMP cyclohydrolase: hisI (Psuf_057310).
4) 5-(5-Phospho-D-ribosylaminoformimino)-1-(5-phosphoribosyl)-imidazole-4-carboxamide <=> N-(5'-Phospho-D-1'-ribulosylformimino)-5-amino-1-(5''-phospho-D-ribosyl)-4-imidazolecarboxamide (R04640, EC 5.3.1.16). Catalysed by phosphoribosyl isomerase A: priA (Psuf_057100).
5) N-(5'-Phospho-D-1'-ribulosylformimino)-5-amino-1-(5''-phospho-D-ribosyl)-4-imidazolecarboxamide <=> D-erythro-1-(Imidazol-4-yl)glycerol 3-phosphate. N-(5'-Phospho-D-1'-ribulosylformimino)-5-amino-1-(5''-phospho-D-ribosyl)-4-imidazolecarboxamide + L-Glutamine <=> D-erythro-1-(Imidazol-4-yl)glycerol 3-phosphate + 1-(5'-Phosphoribosyl)-5-amino-4-imidazolecarboxamide + L-Glutamate (R04558, EC 4.3.2.10). Catalysed by imidazole glycerol-phosphate synthase subunit HisF: hisF (Psuf_057110); imidazole glycerol-phosphate synthase subunit HisH: Psuf_057080.
6) D-erythro-1-(Imidazol-4-yl)glycerol 3-phosphate <=> 3-(Imidazol-4-yl)-2-oxopropyl phosphate. D-erythro-1-(Imidazol-4-yl)glycerol 3-phosphate <=> 3-(Imidazol-4-yl)-2-oxopropyl phosphate + H2O (R03457, EC 4.2.1.19). Catalysed by imidazoleglycerol-phosphate dehydratase: hisB (Psuf_057060).
7) 3-(Imidazol-4-yl)-2-oxopropyl phosphate <=> L-Histidinol phosphate. L-Histidinol phosphate + 2-Oxoglutarate <=> 3-(Imidazol-4-yl)-2-oxopropyl phosphate + L-Glutamate (R03243, EC 2.6.1.9). Catalysed by histidinol-phosphate aminotransferase: pat (Psuf_029070), hisC (Psuf_057050).
8) L-Histidinol phosphate <=> L-Histidinol. L-Histidinol phosphate + H2O <=> L-Histidinol + Orthophosphate (R03013, EC 3.1.3.15). Catalysed by histidinol-phosphatase (PHP family): Psuf_057960; histidinol-phosphatase: hisN (Psuf_043350).
9) L-Histidinol <=> L-Histidinal. L-Histidinol + NAD+ <=> L-Histidinal + NADH + H+ (R03012, EC 1.1.1.23). Catalysed by histidinol dehydrogenase: Psuf_057030, Psuf_057040.
10) L-Histidinal <=> L-Histidine. L-Histidinal + H2O + NAD+ <=> L-Histidine + NADH + H+ (R01163, EC 1.1.1.23). Catalysed by histidinol dehydrogenase: Psuf_057030, Psuf_057040.

Reaction sequence 3
1) GTP <=> 2,5-Diamino-6-(5-phospho-D-ribosylamino)pyrimidin-4(3H)-one. GTP + 4 H2O <=> Formate + 2,5-Diamino-6-(5-phospho-D-ribosylamino)pyrimidin-4(3H)-one + 2 Orthophosphate (R00425, EC 3.5.4.25). Catalysed by 3,4-dihydroxy 2-butanone 4-phosphate synthase / GTP cyclohydrolase II: Psuf_064080.
2) 2,5-Diamino-6-(5-phospho-D-ribosylamino)pyrimidin-4(3H)-one <=> 5-Amino-6-(5'-phosphoribosylamino)uracil. 2,5-Diamino-6-(5-phospho-D-ribosylamino)pyrimidin-4(3H)-one + H2O <=> 5-Amino-6-(5'-phosphoribosylamino)uracil + Ammonia (R03459, EC 3.5.4.26). Catalysed by diaminohydroxyphosphoribosylaminopyrimidine deaminase / 5-amino-6-(5-phosphoribosylamino)uracil reductase: Psuf_043050.
3) 5-Amino-6-(5'-phosphoribosylamino)uracil <=> 5-Amino-6-(5'-phospho-D-ribitylamino)uracil. 5-Amino-6-(5'-phospho-D-ribitylamino)uracil + NADP+ <=> 5-Amino-6-(5'-phosphoribosylamino)uracil + NADPH + H+ (R03458, EC 1.1.1.193). Catalysed by diaminohydroxyphosphoribosylaminopyrimidine deaminase / 5-amino-6-(5-phosphoribosylamino)uracil reductase: Psuf_043050.
4) 5-Amino-6-(5'-phospho-D-ribitylamino)uracil <=> 5-Amino-6-(1-D-ribitylamino)uracil. 5-Amino-6-(5'-phospho-D-ribitylamino)uracil + H2O <=> 5-Amino-6-(1-D-ribitylamino)uracil + Orthophosphate (R07280, EC 3.1.3.104). Catalysed by FMN hydrolase / 5-amino-6-(5-phospho-D-ribitylamino)uracil phosphatase: Psuf_029010.
5) New starting compound: D-Ribulose 5-phosphate <=> L-3,4-Dihydroxybutan-2-one 4-phosphate. D-Ribulose 5-phosphate <=> L-3,4-Dihydroxybutan-2-one 4-phosphate + Formate (R07281, EC 4.1.99.12). Catalysed by 3,4-dihydroxy 2-butanone 4-phosphate synthase: Psuf_064070; 3,4-dihydroxy 2-butanone 4-phosphate synthase / GTP cyclohydrolase II: Psuf_064080.
6) 5-Amino-6-(1-D-ribitylamino)uracil + L-3,4-Dihydroxybutan-2-one 4-phosphate <=> 6,7-Dimethyl-8-(D-ribityl)lumazine. 5-Amino-6-(1-D-ribitylamino)uracil + L-3,4-Dihydroxybutan-2-one 4-phosphate <=> 6,7-Dimethyl-8-(D-ribityl)lumazine + 2 H2O + Orthophosphate (R04457, EC 2.5.1.78). Catalysed by 6,7-dimethyl-8-ribityllumazine synthase: ribE_2 (Psuf_064090).
7) 6,7-Dimethyl-8-(D-ribityl)lumazine <=> Riboflavin. 2 6,7-Dimethyl-8-(D-ribityl)lumazine <=> Riboflavin + 5-Amino-6-(1-D-ribitylamino)uracil (R00066, EC 2.5.1.9). Catalysed by riboflavin synthase: ribE_1 (Psuf_064060).
8) Riboflavin <=> FMN. ATP + Riboflavin <=> ADP + FMN (R00549, EC 2.7.1.26). Catalysed by riboflavin kinase / FMN adenylyltransferase: Psuf_050170.
9) FMN <=> FAD. ATP + FMN <=> Diphosphate + FAD (R00161, EC 2.7.7.2). Catalysed by riboflavin kinase / FMN adenylyltransferase: Psuf_050170.

Reaction sequence 4
1) D-Glyceraldehyde 3-phosphate + Pyruvate <=> 1-Deoxy-D-xylulose 5-phosphate. Pyruvate + D-Glyceraldehyde 3-phosphate <=> 1-Deoxy-D-xylulose 5-phosphate + CO2 (R05636, EC 2.2.1.7). Catalysed by 1-deoxy-D-xylulose-5-phosphate synthase: dxs (Psuf_051730).
2) 1-Deoxy-D-xylulose 5-phosphate <=> 2-C-Methyl-D-erythritol 4-phosphate. 2-C-Methyl-D-erythritol 4-phosphate + NADP+ <=> 1-Deoxy-D-xylulose 5-phosphate + NADPH + H+ (R05688, EC 1.1.1.267). Catalysed by 1-deoxy-D-xylulose-5-phosphate reductoisomerase: dxr (Psuf_049480).
3) 2-C-Methyl-D-erythritol 4-phosphate <=> 4-(Cytidine 5'-diphospho)-2-C-methyl-D-erythritol. 2-C-Methyl-D-erythritol 4-phosphate + CTP <=> 4-(Cytidine 5'-diphospho)-2-C-methyl-D-erythritol + Diphosphate (R05633, EC 2.7.7.60). Catalysed by 2-C-methyl-D-erythritol 4-phosphate cytidylyltransferase: Psuf_029170.
4) 4-(Cytidine 5'-diphospho)-2-C-methyl-D-erythritol <=> 2-Phospho-4-(cytidine 5'-diphospho)-2-C-methyl-D-erythritol. 4-(Cytidine 5'-diphospho)-2-C-methyl-D-erythritol + ATP <=> 2-Phospho-4-(cytidine 5'-diphospho)-2-C-methyl-D-erythritol + ADP (R05634, EC 2.7.1.148). Catalysed by 4-diphosphocytidyl-2-C-methyl-D-erythritol kinase: ispE (Psuf_026460).
5) 2-Phospho-4-(cytidine 5'-diphospho)-2-C-methyl-D-erythritol <=> 2-C-Methyl-D-erythritol 2,4-cyclodiphosphate. 2-Phospho-4-(cytidine 5'-diphospho)-2-C-methyl-D-erythritol <=> 2-C-Methyl-D-erythritol 2,4-cyclodiphosphate + CMP (R05637, EC 4.6.1.12). Catalysed by 2-C-methyl-D-erythritol 2,4-cyclodiphosphate synthase: ispF (Psuf_029160).
6) 2-C-Methyl-D-erythritol 2,4-cyclodiphosphate <=> 1-Hydroxy-2-methyl-2-butenyl 4-diphosphate. 2-C-Methyl-D-erythritol 2,4-cyclodiphosphate + 2 Reduced ferredoxin <=> 1-Hydroxy-2-methyl-2-butenyl 4-diphosphate + H2O + 2 Oxidized ferredoxin (R08689, EC 1.17.7.1). Catalysed by (E)-4-hydroxy-3-methylbut-2-enyl-diphosphate synthase: ispG1_1 (Psuf_038540), ispG1_2 (Psuf_049500). Alternatively: 1-Hydroxy-2-methyl-2-butenyl 4-diphosphate + H2O + Oxidized flavodoxin <=> 2-C-Methyl-D-erythritol 2,4-cyclodiphosphate + Reduced flavodoxin (R10859, EC 1.17.7.3). Catalysed by (E)-4-hydroxy-3-methylbut-2-enyl-diphosphate synthase: ispG1_1, ispG1_2.
7) 1-Hydroxy-2-methyl-2-butenyl 4-diphosphate <=> Isopentenyl diphosphate. 1-Hydroxy-2-methyl-2-butenyl 4-diphosphate + 2 Reduced ferredoxin + 2 H+ <=> Isopentenyl diphosphate + 2 Oxidized ferredoxin + H2O (R05884, EC 1.17.7.4). Catalysed by 4-hydroxy-3-methylbut-2-en-1-yl diphosphate reductase: ispH (Psuf_025020).
8) Isopentenyl diphosphate <=> Dimethylallyl diphosphate (R01123, EC 5.3.3.2). Catalysed by isopentenyl-diphosphate Delta-isomerase: idi_1 (Psuf_034600), fni (Psuf_091280), idi_2 (Psuf_091410).

Reaction sequence 5
1) L-Glutamyl-tRNA(Glu) <=> (S)-4-Amino-5-oxopentanoate. L-Glutamyl-tRNA(Glu) + NADPH + H+ <=> (S)-4-Amino-5-oxopentanoate + tRNA(Glu) + NADP+ (R04109, EC 1.2.1.70). Catalysed by glutamyl-tRNA reductase: hemA (Psuf_027490).
2) (S)-4-Amino-5-oxopentanoate <=> 5-Aminolevulinate. 5-Aminolevulinate <=> (S)-4-Amino-5-oxopentanoate (R02272, EC 5.4.3.8). Catalysed by glutamate-1-semialdehyde 2,1-aminomutase: hemL_1 (Psuf_012210), hemL_2 (Psuf_036100), hemL_3 (Psuf_059300), Psuf_078430.
3) 5-Aminolevulinate <=> Porphobilinogen. 2 5-Aminolevulinate <=> Porphobilinogen + 2 H2O (R00036, EC 4.2.1.24). Catalysed by porphobilinogen synthase: hemB (Psuf_027460).
4) Porphobilinogen <=> Hydroxymethylbilane. 4 Porphobilinogen + H2O <=> Hydroxymethylbilane + 4 Ammonia (R00084, EC 2.5.1.61). Catalysed by hydroxymethylbilane synthase: hemC (Psuf_027480).
5) Hydroxymethylbilane <=> Uroporphyrinogen III. Hydroxymethylbilane <=> Uroporphyrinogen III + H2O (R03165, EC 4.2.1.75). Catalysed by uroporphyrinogen-III synthase: Psuf_040930; uroporphyrinogen III methyltransferase / synthase: hemD (Psuf_027470).
6) Uroporphyrinogen III <=> Precorrin 2. 2 S-Adenosyl-L-methionine + Uroporphyrinogen III <=> 2 S-Adenosyl-L-homocysteine + Precorrin 2 (R03194, EC 2.1.1.107). Catalysed by uroporphyrin-III C-methyltransferase / precorrin-2 dehydrogenase / sirohydrochlorin ferrochelatase: Psuf_046360; uroporphyrinogen III methyltransferase / synthase: hemD.
7) Precorrin 2 <=> Sirohydrochlorin. Precorrin 2 + NAD+ <=> Sirohydrochlorin + NADH + H+ (R03947, EC 1.3.1.76). Catalysed by uroporphyrin-III C-methyltransferase / precorrin-2 dehydrogenase / sirohydrochlorin ferrochelatase: Psuf_046360.
8) Sirohydrochlorin <=> Siroheme. Siroheme + 2 H+ <=> Fe2+ + Sirohydrochlorin (R02864, EC 4.99.1.4). Catalysed by uroporphyrin-III C-methyltransferase / precorrin-2 dehydrogenase / sirohydrochlorin ferrochelatase: Psuf_046360.

Reaction sequence 6
1) Acetyl-CoA <=> Acetoacetyl-CoA. 2 Acetyl-CoA <=> CoA + Acetoacetyl-CoA (R00238, EC 2.3.1.16, 2.3.1.9). Catalysed by acetyl-CoA C-acetyltransferase: Psuf_001530, Psuf_034250, atoB_1 (Psuf_042650), Psuf_047010, atoB_2 (Psuf_059250), Psuf_093900; acetyl-CoA acyltransferase: atoB_2 (Psuf_059250), Psuf_010940, fadA_1 (Psuf_012070), fadA_2 (Psuf_033610), fadA_3 (Psuf_051990).
2) Acetoacetyl-CoA + Acetyl-CoA <=> (S)-3-Hydroxy-3-methylglutaryl-CoA. (S)-3-Hydroxy-3-methylglutaryl-CoA + CoA <=> Acetyl-CoA + H2O + Acetoacetyl-CoA (R01978, EC 2.3.3.10). Catalysed by hydroxymethylglutaryl-CoA synthase: Psuf_091260.
3) (S)-3-Hydroxy-3-methylglutaryl-CoA <=> (R)-Mevalonate. (R)-Mevalonate + CoA + 2 NADP+ <=> (S)-3-Hydroxy-3-methylglutaryl-CoA + 2 NADPH + 2 H+ (R02082, EC 1.1.1.34). Catalysed by hydroxymethylglutaryl-CoA reductase (NADPH): Psuf_091270.
4) (R)-Mevalonate <=> (R)-5-Phosphomevalonate. ATP + (R)-Mevalonate <=> ADP + (R)-5-Phosphomevalonate (R02245, EC 2.7.1.36). Catalysed by mevalonate kinase: mvk (Psuf_091310).
5) (R)-5-Phosphomevalonate <=> (R)-5-Diphosphomevalonate. ATP + (R)-5-Phosphomevalonate <=> ADP + (R)-5-Diphosphomevalonate (R03245, EC 2.7.4.2). Catalysed by phosphomevalonate kinase: mvaK (Psuf_091290).
6) (R)-5-Diphosphomevalonate <=> Isopentenyl diphosphate. ATP + (R)-5-Diphosphomevalonate <=> ADP + Orthophosphate + Isopentenyl diphosphate + CO2 (R01121, EC 4.1.1.33). Catalysed by diphosphomevalonate decarboxylase: mvaD (Psuf_091300).
7) Isopentenyl diphosphate <=> Dimethylallyl diphosphate. Reaction R01123 (idi_1, fni, idi_2), as in step 8 of reaction sequence 4.

Reaction sequence 7
1) Acetyl-CoA + Oxaloacetate <=> Citrate. Citrate + CoA <=> Acetyl-CoA + H2O + Oxaloacetate (R00351, EC 2.3.3.1). Catalysed by citrate synthase: Psuf_037990, Psuf_038000, gltA (Psuf_088700).
2) Citrate <=> cis-Aconitate. Citrate <=> cis-Aconitate + H2O (R01325, EC 4.2.1.3). Catalysed by aconitate hydratase: acnA (Psuf_007070).
3) cis-Aconitate <=> Isocitrate. Isocitrate <=> cis-Aconitate + H2O (R01900, EC 4.2.1.3). Catalysed by aconitate hydratase: acnA.
4) Isocitrate <=> Glyoxylate. Isocitrate <=> Succinate + Glyoxylate (R00479, EC 4.1.3.1). Catalysed by isocitrate/methylisocitrate lyase: aceA (Psuf_074340).
5) Acetyl-CoA + Glyoxylate <=> (S)-Malate. (S)-Malate + CoA <=> Acetyl-CoA + H2O + Glyoxylate (R00472, EC 2.3.3.9). Catalysed by malate synthase: aceB_1 (Psuf_011960), aceB_2 (Psuf_074330).
6) (S)-Malate <=> Oxaloacetate. (S)-Malate + NAD+ <=> Oxaloacetate + NADH + H+ (R00342, EC 1.1.1.37). Catalysed by malate dehydrogenase: mdh (Psuf_041880).

Reaction sequence 8
1) L-Aspartate <=> 4-Phospho-L-aspartate. ATP + L-Aspartate <=> ADP + 4-Phospho-L-aspartate (R00480, EC 2.7.2.4). Catalysed by aspartate kinase: ask (Psuf_020480), Psuf_030240, lysC (Psuf_091160).
2) 4-Phospho-L-aspartate <=> L-Aspartate 4-semialdehyde. L-Aspartate 4-semialdehyde + Orthophosphate + NADP+ <=> 4-Phospho-L-aspartate + NADPH + H+ (R02291, EC 1.2.1.11). Catalysed by aspartate-semialdehyde dehydrogenase: asd_1 (Psuf_030230), asd_2 (Psuf_089350).
3) L-Aspartate 4-semialdehyde <=> L-Homoserine. L-Homoserine + NAD+ <=> L-Aspartate 4-semialdehyde + NADH + H+ (R01773, EC 1.1.1.3). Catalysed by homoserine dehydrogenase: Psuf_019920. Alternatively: L-Homoserine + NADP+ <=> L-Aspartate 4-semialdehyde + NADPH + H+ (R01775, EC 1.1.1.3). Catalysed by homoserine dehydrogenase: Psuf_019920.
4) L-Homoserine <=> O-Phospho-L-homoserine. ATP + L-Homoserine <=> ADP + O-Phospho-L-homoserine (R01771, EC 2.7.1.39). Catalysed by homoserine kinase: thrB (Psuf_019860).
5) O-Phospho-L-homoserine <=> L-Threonine. O-Phospho-L-homoserine + H2O <=> L-Threonine + Orthophosphate (R01466, EC 4.2.3.1). Catalysed by threonine synthase: Psuf_019910, Psuf_028570, Psuf_059970, thrC (Psuf_070560), Psuf_080240.

Reaction sequence 9 (genes listed for only part of it)
1) Geranylgeranyl diphosphate <=> Prephytoene diphosphate. 2 Geranylgeranyl diphosphate <=> Diphosphate + Prephytoene diphosphate (R02065, EC 2.5.1.32). Catalysed by 15-cis-phytoene synthase: crtB_1 (Psuf_068560), Psuf_084710, crtB_2 (Psuf_090670).
2) Prephytoene diphosphate <=> 15-cis-Phytoene. Prephytoene diphosphate <=> Diphosphate + 15-cis-Phytoene (R04218, EC 2.5.1.32). Catalysed by 15-cis-phytoene synthase: crtB_1, Psuf_084710, crtB_2.
3) 15-cis-Phytoene <=> 15,9'-dicis-Phytofluene. Reaction R09653. No gene is listed for this step.
4) 15,9'-dicis-Phytofluene <=> 9,15,9'-tricis-zeta-Carotene. Reaction R09654. No gene is listed for this step.
5) 9,15,9'-tricis-zeta-Carotene <=> 9,9'-dicis-zeta-Carotene. Reaction R09655. No gene is listed for this step.
6) 9,9'-dicis-zeta-Carotene <=> 7,9,9'-tricis-Neurosporene. Reaction R09656. No gene is listed for this step.
7) 7,9,9'-tricis-Neurosporene <=> 7,9,7',9'-tetracis-Lycopene. Reaction R09658. No gene is listed for this step.
8) 7,9,7',9'-tetracis-Lycopene <=> Lycopene. Reaction R07512. No gene is listed for this step.
9) From the product of step 2: 15-cis-Phytoene <=> all-trans-Phytofluene. 15-cis-Phytoene + Acceptor <=> all-trans-Phytofluene + Reduced acceptor (R09692, EC 1.3.99.28, 1.3.99.29, 1.3.99.31). Catalysed by phytoene desaturase: Psuf_034610.
10) all-trans-Phytofluene <=> all-trans-zeta-Carotene. all-trans-Phytofluene + Acceptor <=> all-trans-zeta-Carotene + Reduced acceptor (R04787, EC 1.3.99.28, 1.3.99.29, 1.3.99.31). Catalysed by phytoene desaturase: Psuf_034610.
11) all-trans-zeta-Carotene <=> all-trans-Neurosporene. all-trans-zeta-Carotene + Reduced acceptor + Oxygen <=> all-trans-Neurosporene + 2 H2O + Acceptor (R04798, EC 1.3.99.26, 1.3.99.28, 1.3.99.31). Catalysed by phytoene desaturase: Psuf_034610.
12) all-trans-Neurosporene <=> Lycopene. all-trans-Neurosporene + Reduced acceptor + Oxygen <=> Lycopene + Acceptor + 2 H2O (R04800, EC 1.3.99.26, 1.3.99.31). Catalysed by phytoene desaturase: Psuf_034610.

Reaction sequence 10
1) Ammonia <=> L-Glutamine. ATP + L-Glutamate + Ammonia <=> ADP + Orthophosphate + L-Glutamine (R00253, EC 6.3.1.2). Catalysed by glutamine synthetase: Psuf_003960, glnA (Psuf_013770), Psuf_013910, Psuf_049890.
2) L-Glutamine <=> Carbamoyl phosphate. 2 ATP + L-Glutamine + HCO3- + H2O <=> 2 ADP + Orthophosphate + L-Glutamate + Carbamoyl phosphate (R00575, EC 6.3.5.5). Catalysed by carbamoyl-phosphate synthase large subunit: Psuf_063820, Psuf_063830; carbamoyl-phosphate synthase small subunit: carA (Psuf_063810).
3) Carbamoyl phosphate <=> L-Citrulline. Carbamoyl phosphate + L-Ornithine <=> Orthophosphate + L-Citrulline (R01398, EC 2.1.3.3). Catalysed by ornithine carbamoyltransferase: argF (Psuf_064400), Psuf_092810.
4) L-Citrulline <=> N-(L-Arginino)succinate. ATP + L-Citrulline + L-Aspartate <=> AMP + Diphosphate + N-(L-Arginino)succinate (R01954, EC 6.3.4.5). Catalysed by argininosuccinate synthase: argG (Psuf_064420).
5) N-(L-Arginino)succinate <=> L-Arginine. N-(L-Arginino)succinate <=> Fumarate + L-Arginine (R01086, EC 4.3.2.1). Catalysed by argininosuccinate lyase: argH (Psuf_064430), Psuf_072690, Psuf_072700.
6) L-Arginine <=> CO2 + Ammonia. L-Arginine + 2 H2O <=> L-Ornithine + CO2 + 2 Ammonia (R13308, EC 3.5.3.27). Catalysed by arginine dihydrolase: Psuf_033090, Psuf_044470.

Reaction sequence 11
1) 3-Methyl-2-oxobutanoic acid + Acetyl-CoA <=> alpha-Isopropylmalate. alpha-Isopropylmalate + CoA <=> Acetyl-CoA + 3-Methyl-2-oxobutanoic acid + H2O (R01213, EC 2.3.3.13). Catalysed by 2-isopropylmalate synthase: leuA_1 (Psuf_030280), leuA_2 (Psuf_048110).
2) alpha-Isopropylmalate <=> (2R,3S)-3-Isopropylmalate. alpha-Isopropylmalate <=> 2-Isopropylmaleate + H2O (R03968, EC 4.2.1.33). Catalysed by 3-isopropylmalate/(R)-2-methylmalate dehydratase large subunit: Psuf_048360; 3-isopropylmalate/(R)-2-methylmalate dehydratase small subunit: leuD (Psuf_048380). Then: (2R,3S)-3-Isopropylmalate <=> 2-Isopropylmaleate + H2O (R04001, EC 4.2.1.33). Catalysed by 3-isopropylmalate/(R)-2-methylmalate dehydratase large subunit: Psuf_048360; 3-isopropylmalate/(R)-2-methylmalate dehydratase small subunit: leuD.
3) (2R,3S)-3-Isopropylmalate => 4-Methyl-2-oxopentanoate. (2R,3S)-3-Isopropylmalate + NAD+ <=> (2S)-2-Isopropyl-3-oxosuccinate + NADH + H+ (R04426, EC 1.1.1.85). Catalysed by 3-isopropylmalate dehydrogenase: leuB (Psuf_048070). Then: 4-Methyl-2-oxopentanoate + CO2 <=> (2S)-2-Isopropyl-3-oxosuccinate (R01652). Non-enzymatic.

Reaction sequence 12
1) D-Glucose 1-phosphate <=> dTDP-glucose. dTTP + D-Glucose 1-phosphate <=> Diphosphate + dTDP-glucose (R02328, EC 2.7.7.24). Catalysed by glucose-1-phosphate thymidylyltransferase: rmlA (Psuf_087340).
2) dTDP-glucose <=> dTDP-4-oxo-6-deoxy-D-glucose. dTDP-glucose <=> dTDP-4-oxo-6-deoxy-D-glucose + H2O (R06513, EC 4.2.1.46). Catalysed by dTDP-glucose 4,6-dehydratase: Psuf_033360, rfbB_1 (Psuf_058120), rfbB_2 (Psuf_087350).
3) dTDP-4-oxo-6-deoxy-D-glucose <=> dTDP-4-dehydro-beta-L-rhamnose (R06514, EC 5.1.3.13). Catalysed by dTDP-4-dehydrorhamnose 3,5-epimerase: rmlC (Psuf_087320).
4) dTDP-4-dehydro-beta-L-rhamnose <=> dTDP-L-rhamnose. dTDP-L-rhamnose + NADP+ <=> dTDP-4-dehydro-beta-L-rhamnose + NADPH + H+ (R02777, EC 1.1.1.133). Catalysed by dTDP-4-dehydrorhamnose reductase: rfbD (Psuf_087360).

Reaction sequence 13
1) Dimethylallyl diphosphate + Isopentenyl diphosphate <=> Geranyl diphosphate. Dimethylallyl diphosphate + Isopentenyl diphosphate <=> Diphosphate + Geranyl diphosphate (R01658, EC 2.5.1.1). Catalysed by geranylgeranyl diphosphate synthase, type I: Psuf_013700, Psuf_015650, Psuf_053170, Psuf_090690, idsA2 (Psuf_090960), Psuf_091320.
2) Geranyl diphosphate + Isopentenyl diphosphate <=> trans,trans-Farnesyl diphosphate. Geranyl diphosphate + Isopentenyl diphosphate <=> Diphosphate + trans,trans-Farnesyl diphosphate (R02003, EC 2.5.1.10). Catalysed by geranylgeranyl diphosphate synthase, type I: Psuf_013700, Psuf_015650, Psuf_053170, Psuf_090690, idsA2, Psuf_091320.
3) trans,trans-Farnesyl diphosphate + Isopentenyl diphosphate <=> Geranylgeranyl diphosphate. trans,trans-Farnesyl diphosphate + Isopentenyl diphosphate <=> Diphosphate + Geranylgeranyl diphosphate (R02061, EC 2.5.1.29). Catalysed by geranylgeranyl diphosphate synthase, type I: Psuf_013700, Psuf_015650, Psuf_053170, Psuf_090690, idsA2, Psuf_091320.

Reaction sequence 14
1) L-Serine <=> O-Acetyl-L-serine. L-Serine + Acetyl-CoA <=> O-Acetyl-L-serine + CoA (R00586, EC 2.3.1.30). Catalysed by serine O-acetyltransferase: Psuf_005300.
2) O-Acetyl-L-serine + Hydrogen sulfide <=> L-Cysteine. O-Acetyl-L-serine + Hydrogen sulfide <=> L-Cysteine + Acetate (R00897, EC 2.5.1.47). Catalysed by cysteine synthase: cysK (Psuf_036260), Psuf_042690.

Reaction sequence 15 (genes listed for only part of it)
1) L-Glutamate <=> L-Glutamyl-tRNA(Glu). tRNA(Glu) + L-Glutamate + ATP <=> L-Glutamyl-tRNA(Glu) + Diphosphate + AMP (R05578, EC 6.1.1.17). Catalysed by glutamyl-tRNA synthetase: gltX (Psuf_014440).
2) L-Glutamyl-tRNA(Glu) <=> (S)-4-Amino-5-oxopentanoate. Reaction R04109 (hemA), as in step 1 of reaction sequence 5.
3) (S)-4-Amino-5-oxopentanoate <=> 5-Aminolevulinate. Reaction R02272 (hemL_1, hemL_2, hemL_3, Psuf_078430), as in step 2 of reaction sequence 5.
4) 5-Aminolevulinate <=> Porphobilinogen. Reaction R00036 (hemB), as in step 3 of reaction sequence 5.
5) Porphobilinogen <=> Hydroxymethylbilane. Reaction R00084 (hemC), as in step 4 of reaction sequence 5.
6) Hydroxymethylbilane <=> Uroporphyrinogen III. Reaction R03165 (Psuf_040930, hemD), as in step 5 of reaction sequence 5.
7) Uroporphyrinogen III <=> Coproporphyrinogen III. Uroporphyrinogen III <=> Coproporphyrinogen III + 4 CO2 (R03197, EC 4.1.1.37). Catalysed by uroporphyrinogen decarboxylase: hemE (Psuf_052040).
8) Coproporphyrinogen III <=> Protoporphyrinogen IX. Reaction R03220 or R06895. No gene is listed for this step.
9) Protoporphyrinogen IX <=> Protoporphyrin. Protoporphyrinogen IX + 3 Oxygen <=> Protoporphyrin + 3 Hydrogen peroxide (R03222, EC 1.3.3.4). Catalysed by protoporphyrinogen/coproporphyrinogen III oxidase: hemY (Psuf_052060).
10) Protoporphyrin <=> Heme. Protoporphyrin + Fe2+ <=> Heme + 2 H+ (R00310, EC 4.98.1.1). Catalysed by protoporphyrin/coproporphyrin ferrochelatase: Psuf_006800.

Reaction sequence 16 (genes listed for only part of it)
1) L-Aspartate <=> 4-Phospho-L-aspartate. Reaction R00480 (ask, Psuf_030240, lysC), as in step 1 of reaction sequence 8.
2) 4-Phospho-L-aspartate <=> L-Aspartate 4-semialdehyde. Reaction R02291 (asd_1, asd_2), as in step 2 of reaction sequence 8.
3) L-Aspartate 4-semialdehyde <=> (2S,4S)-4-Hydroxy-2,3,4,5-tetrahydrodipicolinate. L-Aspartate 4-semialdehyde + Pyruvate <=> (2S,4S)-4-Hydroxy-2,3,4,5-tetrahydrodipicolinate + H2O (R10147, EC 4.3.3.7). Catalysed by 4-hydroxy-tetrahydrodipicolinate synthase: Psuf_015320, dapA2 (Psuf_050430), dapA_1 (Psuf_055550), dapA_2 (Psuf_061160).
4) (2S,4S)-4-Hydroxy-2,3,4,5-tetrahydrodipicolinate <=> 2,3,4,5-Tetrahydrodipicolinate. 2,3,4,5-Tetrahydrodipicolinate + NAD+ + H2O <=> (2S,4S)-4-Hydroxy-2,3,4,5-tetrahydrodipicolinate + NADH + H+ (R04198, EC 1.17.1.8). Catalysed by 4-hydroxy-tetrahydrodipicolinate reductase: dapB (Psuf_050220). Alternatively: 2,3,4,5-Tetrahydrodipicolinate + NADP+ + H2O <=> (2S,4S)-4-Hydroxy-2,3,4,5-tetrahydrodipicolinate + NADPH + H+ (R04199, EC 1.17.1.8). Catalysed by 4-hydroxy-tetrahydrodipicolinate reductase: dapB.
5) 2,3,4,5-Tetrahydrodipicolinate <=> LL-2,6-Diaminoheptanedioate. Reaction R07613. No gene is listed for this step.
6) LL-2,6-Diaminoheptanedioate <=> meso-2,6-Diaminoheptanedioate (R02735, EC 5.1.1.7). Catalysed by diaminopimelate epimerase: dapF (Psuf_051190).
7) meso-2,6-Diaminoheptanedioate <=> L-Lysine. meso-2,6-Diaminoheptanedioate <=> L-Lysine + CO2 (R00451, EC 4.1.1.20). Catalysed by diaminopimelate decarboxylase: lysA (Psuf_019930).

Reaction sequence 17
1) Chorismate <=> Anthranilate. Chorismate + Ammonia <=> Anthranilate + Pyruvate + H2O (R00985, EC 4.1.3.27). Catalysed by anthranilate synthase component I: Psuf_057320. Alternatively: Chorismate + L-Glutamine <=> Anthranilate + Pyruvate + L-Glutamate (R00986, EC 4.1.3.27). Catalysed by anthranilate synthase component I: Psuf_057320.
2) Anthranilate <=> N-(5-Phospho-D-ribosyl)anthranilate. N-(5-Phospho-D-ribosyl)anthranilate + Diphosphate <=> Anthranilate + 5-Phospho-alpha-D-ribose 1-diphosphate (R01073, EC 2.4.2.18). Catalysed by anthranilate phosphoribosyltransferase: trpD1 (Psuf_013080).
3) N-(5-Phospho-D-ribosyl)anthranilate <=> 1-(2-Carboxyphenylamino)-1-deoxy-D-ribulose 5-phosphate (R03509, EC 5.3.1.24). Catalysed by phosphoribosyl isomerase A: priA.
4) 1-(2-Carboxyphenylamino)-1-deoxy-D-ribulose 5-phosphate <=> Indoleglycerol phosphate. 1-(2-Carboxyphenylamino)-1-deoxy-D-ribulose 5-phosphate <=> Indoleglycerol phosphate + CO2 + H2O (R03508, EC 4.1.1.48). Catalysed by indole-3-glycerol phosphate synthase: trpC (Psuf_057350).
5) Indoleglycerol phosphate <=> L-Tryptophan. L-Serine + Indoleglycerol phosphate <=> L-Tryptophan + D-Glyceraldehyde 3-phosphate + H2O (R02722, EC 4.2.1.20). Catalysed by tryptophan synthase alpha chain: trpA (Psuf_057370); tryptophan synthase beta chain: trpB (Psuf_057360).

Reaction sequence 18 (genes listed for only part of it)
1) Phosphoenolpyruvate + D-Erythrose 4-phosphate <=> 2-Dehydro-3-deoxy-D-arabino-heptonate 7-phosphate. Phosphoenolpyruvate + D-Erythrose 4-phosphate + H2O <=> 2-Dehydro-3-deoxy-D-arabino-heptonate 7-phosphate + Orthophosphate (R01826, EC 2.5.1.54). Catalysed by 3-deoxy-7-phosphoheptulonate synthase: aroF_1 (Psuf_045920), aroF_2 (Psuf_053050), phzC1 (Psuf_090990).
2) 2-Dehydro-3-deoxy-D-arabino-heptonate 7-phosphate <=> 3-Dehydroquinate. 2-Dehydro-3-deoxy-D-arabino-heptonate 7-phosphate <=> 3-Dehydroquinate + Orthophosphate (R03083, EC 4.2.3.4). Catalysed by 3-dehydroquinate synthase: aroB (Psuf_063680).
3) 3-Dehydroquinate <=> 3-Dehydroshikimate. Reaction R03084. No gene is listed for this step.
4) 3-Dehydroshikimate <=> Shikimate. Reaction R02413. No gene is listed for this step.
5) Shikimate <=> Shikimate 3-phosphate. ATP + Shikimate <=> ADP + Shikimate 3-phosphate (R02412, EC 2.7.1.71). Catalysed by shikimate kinase: aroK (Psuf_063640).
6) Shikimate 3-phosphate <=> 5-O-(1-Carboxyvinyl)-3-phosphoshikimate. Phosphoenolpyruvate + Shikimate 3-phosphate <=> Orthophosphate + 5-O-(1-Carboxyvinyl)-3-phosphoshikimate (R03460, EC 2.5.1.19). Catalysed by 3-phosphoshikimate 1-carboxyvinyltransferase: Psuf_043390.
7) 5-O-(1-Carboxyvinyl)-3-phosphoshikimate <=> Chorismate. 5-O-(1-Carboxyvinyl)-3-phosphoshikimate <=> Chorismate + Orthophosphate (R01714, EC 4.2.3.5). Catalysed by chorismate synthase: aroC (Psuf_063620).

Reaction sequence 19 (genes listed for only part of it)
1) Chorismate <=> 4-Hydroxybenzoate. Reaction R01302. No gene is listed for this step.
2) 4-Hydroxybenzoate + all-trans-Polyprenyl diphosphate <=> 4-Hydroxy-3-polyprenylbenzoate. all-trans-Polyprenyl diphosphate + 4-Hydroxybenzoate <=> 4-Hydroxy-3-polyprenylbenzoate + Diphosphate (R05000, EC 2.5.1.39). Catalysed by 4-hydroxybenzoate polyprenyltransferase: ubiA (Psuf_036210).
3) 4-Hydroxy-3-polyprenylbenzoate <=> 2-Polyprenylphenol. 2-Polyprenylphenol + CO2 <=> 4-Hydroxy-3-polyprenylbenzoate (R04985, EC 4.1.1.98). Catalysed by 4-hydroxy-3-polyprenylbenzoate decarboxylase: Psuf_036200; flavin prenyltransferase: ubiX (Psuf_036230).
4) 2-Polyprenylphenol <=> 2-Polyprenyl-6-hydroxyphenol. Reaction R08768. No gene is listed for this step.
5) 2-Polyprenyl-6-hydroxyphenol <=> 2-Polyprenyl-6-methoxyphenol. 2-Polyprenyl-6-hydroxyphenol + S-Adenosyl-L-methionine <=> 2-Polyprenyl-6-methoxyphenol + S-Adenosyl-L-homocysteine (R08769, EC 2.1.1.222). Catalysed by 2-polyprenyl-6-hydroxyphenyl methylase / 3-demethylubiquinone-9 3-methyltransferase: ubiG (Psuf_029240).
6) 2-Polyprenyl-6-methoxyphenol <=> 2-Methoxy-6-all-trans-polyprenyl-1,4-benzoquinol. Reaction R12658. No gene is listed for this step.
7) 2-Methoxy-6-all-trans-polyprenyl-1,4-benzoquinol <=> 5-Methoxy-2-methyl-3-(all-trans-polyprenyl)benzene-1,4-diol. S-Adenosyl-L-methionine + 2-Methoxy-6-all-trans-polyprenyl-1,4-benzoquinol <=> S-Adenosyl-L-homocysteine + 5-Methoxy-2-methyl-3-(all-trans-polyprenyl)benzene-1,4-diol (R09737, EC 2.1.1.201). Catalysed by demethylmenaquinone methyltransferase / 2-methoxy-6-polyprenyl-1,4-benzoquinol methylase: menG (Psuf_036920).
8) 5-Methoxy-2-methyl-3-(all-trans-polyprenyl)benzene-1,4-diol <=> 3-Demethylubiquinol. Reaction R12067. No gene is listed for this step.
9) 3-Demethylubiquinol <=> Ubiquinol. S-Adenosyl-L-methionine + 3-Demethylubiquinol <=> S-Adenosyl-L-homocysteine + Ubiquinol (R12657, EC 2.1.1.64). Catalysed by 2-polyprenyl-6-hydroxyphenyl methylase / 3-demethylubiquinone-9 3-methyltransferase: ubiG.

Reaction sequence 20 (genes listed for only part of it)
1) L-2-Aminoadipate + L-Valine + L-Cysteine <=> delta-(L-2-Aminoadipyl)-L-cysteinyl-D-valine. L-2-Aminoadipate + L-Valine + L-Cysteine + 3 ATP + H2O <=> delta-(L-2-Aminoadipyl)-L-cysteinyl-D-valine + 3 AMP + 3 Diphosphate (R04870, EC 6.3.2.26). Catalysed by N-(5-amino-5-carboxypentanoyl)-L-cysteinyl-D-valine synthase: Psuf_059700.
2) delta-(L-2-Aminoadipyl)-L-cysteinyl-D-valine <=> Isopenicillin N. delta-(L-2-Aminoadipyl)-L-cysteinyl-D-valine + Oxygen <=> Isopenicillin N + 2 H2O (R04872, EC 1.21.3.1). Catalysed by isopenicillin-N synthase: Psuf_059690.
3) Isopenicillin N <=> Penicillin N (R04147, EC 5.1.1.17). Catalysed by isopenicillin-N epimerase: Psuf_049280, Psuf_059680.
4) Penicillin N <=> Deacetoxycephalosporin C. Reaction R05301. No gene is listed for this step.
5) Deacetoxycephalosporin C <=> Deacetylcephalosporin C. Deacetylcephalosporin C + Succinate + CO2 <=> Deacetoxycephalosporin C + 2-Oxoglutarate + Oxygen (R05229, EC 1.14.11.26). Catalysed by deacetoxycephalosporin-C hydroxylase: Psuf_059670.
6) Deacetylcephalosporin C <=> O-Carbamoyl-deacetylcephalosporin C. Reaction R05230. No gene is listed for this step.
7) O-Carbamoyl-deacetylcephalosporin C => 7a-Hydroxy-O-carbamoyl-deacetylcephalosporin C. Reaction R05302. No gene is listed for this step.
8) 7a-Hydroxy-O-carbamoyl-deacetylcephalosporin C <=> Cephamycin C. Cephamycin C + S-Adenosyl-L-homocysteine <=> 7a-Hydroxy-O-carbamoyl-deacetylcephalosporin C + S-Adenosyl-L-methionine (R05303). Catalysed by cephamycin C biosynthesis protein: Psuf_059730.

Reaction sequence 21 (genes listed for only part of it)
1) L-Valine <=> 3-Methyl-2-oxobutanoic acid. Reaction R01214 (Psuf_048080, ilvE2), as in step 5 of reaction sequence 1.
2) 3-Methyl-2-oxobutanoic acid <=> 2-Dehydropantoate. 5,10-Methylenetetrahydrofolate + 3-Methyl-2-oxobutanoic acid + H2O <=> Tetrahydrofolate + 2-Dehydropantoate (R01226, EC 2.1.2.11). Catalysed by 3-methyl-2-oxobutanoate hydroxymethyltransferase: panB_1 (Psuf_013950), panB_2 (Psuf_075940).
3) 2-Dehydropantoate <=> (R)-Pantoate. (R)-Pantoate + NADP+ <=> 2-Dehydropantoate + NADPH + H+ (R02472, EC 1.1.1.169). Catalysed by 2-dehydropantoate 2-reductase: Psuf_011840, Psuf_085160, panE-2 (Psuf_086900).
4) New starting compound: L-Aspartate <=> beta-Alanine. Reaction R00489. No gene is listed for this step.
5) (R)-Pantoate + beta-Alanine <=> Pantothenate. ATP + (R)-Pantoate + beta-Alanine <=> AMP + Diphosphate + Pantothenate (R02473, EC 6.3.2.1). Catalysed by pantoate--beta-alanine ligase: panC (Psuf_029430).

Reaction sequence 22 (genes listed for only part of it)
1) D-Glucose 1-phosphate <=> ADP-glucose. Reaction R00948. No gene is listed for this step.
2) ADP-glucose <=> Amylose. Reaction R02421. No gene is listed for this step.
3) Amylose <=> Starch (R02110, EC 2.4.1.18). Catalysed by 1,4-alpha-glucan branching enzyme: glgB_1 (Psuf_006390), glgB_2 (Psuf_089030).
4) Starch <=> Maltodextrin. Starch + n H2O <=> (n+1) Maltodextrin (R11261, EC 3.2.1.68). Catalysed by isoamylase: glgX (Psuf_008840).
5) Maltodextrin <=> 1-alpha-D-[(1->4)-alpha-D-Glucosyl](n-1)-alpha-D-glucopyranoside (R01824, EC 5.4.99.15). Catalysed by (1->4)-alpha-D-glucan 1-alpha-D-glucosylmutase: treY (Psuf_008850).
6) 1-alpha-D-[(1->4)-alpha-D-Glucosyl](n-1)-alpha-D-glucopyranoside <=> alpha,alpha-Trehalose. 1-alpha-D-[(1->4)-alpha-D-Glucosyl](n-1)-alpha-D-glucopyranoside + H2O <=> alpha,alpha-Trehalose + Maltodextrin (R11256, EC 3.2.1.141). Catalysed by maltooligosyltrehalose trehalohydrolase: Psuf_008860, Psuf_089020.

Reaction sequence 23
1) Chorismate <=> Prephenate (R01715, EC 5.4.99.5). Catalysed by chorismate mutase: Psuf_041690.

The pathway described above: Biosynthesis of secondary metabolites - Phytohabitans suffuscus
KEGG pathway psuu01110
Class: Pathway map
